Fatty acid activation in Oceanobacillus massiliensis str N diop Ndiop
Subsystem of EMBL GEMs Oceanobacillus massiliensis str N diop Ndiop, a genome-scale metabolic model of Oceanobacillus massiliensis str N diop Ndiop. It holds 3 reactions and 4 genes.
The model file names no subsystems; reactions are grouped by the subsystem or pathway that their identifiers have in BiGG, VMH, KEGG or MetaCyc, so a group may be only a fragment of its pathway.

1. Fatty acid  CoA ligase  hexadecanoate (FACOAL160), EC 6.2.1.3
   ATP + CoA + Hexadecanoate (n-C16:0) => AMP + Palmitoyl-CoA (n-C16:0CoA) + Diphosphate  (cytosol)
   Genes: WP_010649926.1 or WP_010650065.1 or WP_010650251.1 or WP_010651090.1

2. Fatty acid  CoA ligase  hexadecenoate (FACOAL161)
   ATP + CoA + Hexadecenoate (n-C16:1) => AMP + Hexadecenoyl-CoA (n-C16:1CoA) + Diphosphate  (cytosol)
   Genes: WP_010650065.1 or WP_010650251.1 or WP_010651090.1

3. Fatty acid  CoA ligase  octadecenoate (FACOAL181)
   ATP + CoA + Octadecenoate (n-C18:1) => AMP + Octadecenoyl-CoA (n-C18:1CoA) + Diphosphate  (cytosol)
   Genes: WP_010650065.1 or WP_010650251.1 or WP_010651090.1